pyrimidine ribonucleosides degradation in an organism or community that the file does not name
Subsystem of GCA_029023865.1 (dienerlab/2026_strain_course), a genome-scale metabolic model of an organism or community that the file does not name. It holds 8 reactions and 2 genes.

reaction | equation | compartment | EC | gene rule | PMID
rxn01368_c0: Cytidine aminohydrolase | H2O + H+ + Cytidine => NH3 + Uridine | cytosol | 3.5.4.5 | - | -
rxn01366_c0: Uridine:phosphate alpha-D-ribosyltransferase | Phosphate + Uridine <=> Uracil + Ribose 1-phosphate | cytosol | 2.4.2.2, 2.4.2.4 | CP118969_1_995 | -
rxn01799_c0: deoxyuridine:orthophosphate 2-deoxy-D-ribosyltransferase | Phosphate + Deoxyuridine <=> Uracil + deoxyribose-1-phosphate | cytosol | 2.4.2.1 | CP118969_1_1590 or CP118969_1_995 | -
rxn01648_c0: Cytidine:orthophosphate alpha-D-ribosyltransferase | Phosphate + Cytidine <=> Ribose 1-phosphate + Cytosine | cytosol | 2.4.2.2, 2.4.2.4 | CP118969_1_995 | -
rxn11757_c0: 5-fluorouridine:phosphate alpha-D-ribosyltransferase | Ribose 1-phosphate + 5-FU <=> Phosphate + 5-Fluorouridine | cytosol | 2.4.2.3, 2.4.2.2 | CP118969_1_995 | -
rxn01650_c0: Pyrimidine-nucleoside:orthophosphate alpha-D-ribosyltransferase | Phosphate + N-D-Ribosylpyrimidine => H+ + Ribose 1-phosphate + Pyrimidine | cytosol | 2.4.2.2, 2.4.2.4 | CP118969_1_995 | -
rxn01800_c0: Deoxycytidine aminohydrolase | H2O + H+ + Deoxycytidine => NH3 + Deoxyuridine | cytosol | 3.5.4.5 | - | -
rxn11749_c0: 5'-deoxy-5-fluorocytidine aminohydrolase | H2O + H+ + 5'-Deoxy-5-fluorocytidine => NH3 + Doxifluridine | cytosol | 3.5.4.5 | - | -